spermidine biosynthesis I in an organism or community that the file does not name
Subsystem of filtered-Reactions.tbl (DriesClose/Validation-PaRMMoSaHN), a genome-scale metabolic model of an organism or community that the file does not name. It holds 3 reactions and 1 gene.

1. S-Adenosylmethioninamine:putrescine 3-aminopropyltransferase (rxn01406_c0), EC 2.5.1.16
   Putrescine + S-Adenosylmethioninamine <=> H+ + 5-Methylthioadenosine + Spermidine  (cytosol)
   Genes: BPNJPA_14585

2. S-adenosylmethioninamine:spermidine 3-aminopropyltransferase (rxn02061_c0), EC 2.5.1.16
   S-Adenosylmethioninamine + Spermidine <=> H+ + 5-Methylthioadenosine + Spermine  (cytosol)
   Genes: BPNJPA_14585

3. S-adenosylmethioninamine:cadaverine 3-aminopropyltransferase (rxn12049_c0), EC 2.5.1.16
   S-Adenosylmethioninamine + Cadaverine <=> H+ + 5-Methylthioadenosine + Aminopropylcadaverine  (cytosol)
   Genes: BPNJPA_14585